Path2Models BMID000000142420: Nitrotoluene degradation
Organism: Synechococcus sp. PCC 7502
3 reactions and 1 gene.
The model assigns no subsystems; reactions are grouped by the KEGG pathway of their KEGG reaction, so a group may be only a fragment of its pathway. Arrows are two-way because the pipeline did not curate directions.

reaction | equation | compartment | EC | gene rule | PMID
R08042 | H2O + 2-hydroxylamino-4,6-dinitrotoluene + 2 NAD(+) ⇌ 2 H(+) + 2 NADH(2-) + 2,4,6-trinitrotoluene | intracellular | 1.-.-.- | Syn7502_01628 | -
R08017 | 2 H(+) + 2 NADH(2-) + 2,4,6-trinitrotoluene ⇌ 4-hydroxylamino-2,6-dinitrotoluene + H2O + 2 NAD(+) | intracellular | 1.-.-.- | Syn7502_01628 | -
R08014 | 2 H(+) + 2,4,6-trinitrotoluene + 2 NADPH ⇌ 4-hydroxylamino-2,6-dinitrotoluene + H2O + 2 NADP(+) | intracellular | 1.-.-.-, 1.7.1.- | Syn7502_01628 | -